Pathway: Glutathione metabolism - Saccharolobus solfataricus 98/2
KEGG pathway sol00480
Organism: Saccharolobus solfataricus 98/2 (Prokaryotes > Archaea > Thermoproteota > Saccharolobus)
Projected from a reference pathway through KEGG orthologs, so not all of it need apply to this organism.
Class: Metabolism > Metabolism of other amino acids

## Reactions
  Glutathione => Cys-Gly + L-Glutamate. Glutathione + H2O <=> Cys-Gly + L-Glutamate (R00494, EC 3.4.19.13). Catalysed by gamma-glutamyltranspeptidase / glutathione hydrolase: Ssol_0955.
  Glutathione + L-Amino acid => (5-L-Glutamyl)-L-amino acid + Cys-Gly. Glutathione + L-Amino acid <=> Cys-Gly + (5-L-Glutamyl)-L-amino acid (R01262, EC 2.3.2.2). Catalysed by gamma-glutamyltranspeptidase / glutathione hydrolase: Ssol_0955.
  R-S-Glutathione => R-S-Cysteinylglycine + L-Glutamate. R-S-Glutathione + H2O <=> R-S-Cysteinylglycine + L-Glutamate (R03916, EC 2.3.2.2). Catalysed by gamma-glutamyltranspeptidase / glutathione hydrolase: Ssol_0955.
  NADP+ => NADPH. Isocitrate + NADP+ <=> 2-Oxoglutarate + CO2 + NADPH + H+ (R00267, EC 1.1.1.42). Catalysed by isocitrate dehydrogenase: Ssol_0001.
  Putrescine => Spermidine. S-Adenosylmethioninamine + Putrescine <=> 5'-Methylthioadenosine + Spermidine (R01920, EC 2.5.1.16). Catalysed by spermidine synthase: Ssol_1812.
  Cadaverine => Aminopropylcadaverine. S-Adenosylmethioninamine + Cadaverine <=> 5'-Methylthioadenosine + Aminopropylcadaverine (R08359, EC 2.5.1.16). Catalysed by spermidine synthase: Ssol_1812.
